P1_C12 (Mvgnu/glyclact): Transport, Inner Membrane (part 1 of 3)
Organism: an organism or community that the file does not name
391 reactions and 341 genes.
The model file names no subsystems; reactions are grouped by the subsystem or pathway that their identifiers have in BiGG, VMH, KEGG or MetaCyc, so a group may be only a fragment of its pathway.

- 1,2-Diacyl-sn-glycerol (ditetradecanoyl, n-C14:0) [periplasm] => 1,2-Diacyl-sn-glycerol (ditetradecanoyl, n-C14:0) [cytosol]. 1,2 diacylglycerol transport via flipping (periplasm to cytoplasm, n-C14:0), no gene assigned.
- 1,2-Diacyl-sn-glycerol (dihexadecanoyl, n-C16:0) [periplasm] => 1,2-Diacyl-sn-glycerol (dihexadecanoyl, n-C16:0) [cytosol]. 1,2 diacylglycerol transport via flipping (periplasm to cytoplasm, n-C16:0), no gene assigned.
- 1,2-Diacyl-sn-glycerol (dioctadecanoyl, n-C18:0) [periplasm] => 1,2-Diacyl-sn-glycerol (dioctadecanoyl, n-C18:0) [cytosol]. 1,2 diacylglycerol transport via flipping (periplasm to cytoplasm, n-C18:0), no gene assigned.
- 1,2-Diacyl-sn-glycerol (dioctadec-11-enoyl, n-C18:1) [periplasm] => 1,2-Diacyl-sn-glycerol (dioctadec-11-enoyl, n-C18:1) [cytosol]. 1,2 diacylglycerol transport via flipping (periplasm to cytoplasm, n-C18:1), no gene assigned.
- (R)-Propane-1,2-diol [periplasm] <=> (R)-Propane-1,2-diol [cytosol]. (R)-Propane-1,2-diol facilitated transport (periplasm), encoded by FDLLJNEI_03011.
- (S)-Propane-1,2-diol [periplasm] <=> (S)-Propane-1,2-diol [cytosol]. (S)-Propane-1,2-diol facilitated transport (periplasm), encoded by FDLLJNEI_03011.
- 1,4-alpha-D-glucan [periplasm] + ATP [cytosol] + H2O [cytosol] => 1,4-alpha-D-glucan [cytosol] + ADP [cytosol] + H+ [cytosol] + Phosphate [cytosol]. 1,4-alpha-D-glucan transport via ABC system (periplasm), encoded by (FDLLJNEI_02039 and FDLLJNEI_04348 and FDLLJNEI_04350) or (FDLLJNEI_04348 and FDLLJNEI_04349 and FDLLJNEI_04350 and FDLLJNEI_04351).
- 2,3-diaminopropionate [periplasm] + H+ [periplasm] => 2,3-diaminopropionate [cytosol] + H+ [cytosol]. 2,3-diaminopropionate transport in via proton symport, no gene assigned.
- 2,5-diketo-D-gluconate [periplasm] + H+ [periplasm] => 2,5-diketo-D-gluconate [cytosol] + H+ [cytosol]. 2 5 diketo D gluconate transport via proton symport  reversible  periplasm, no gene assigned.
- 2-dodecanoyl-sn-glycerol 3-phosphate [periplasm] => 2-dodecanoyl-sn-glycerol 3-phosphate [cytosol]. 2-Acyl-sn-glycero-3-phosphatidate (n-C12:0) transporter via facilitated diffusion (periplasm), encoded by FDLLJNEI_01764.
- 2-tetradec-7-enoyl-sn-glycerol 3-phosphate [periplasm] => 2-tetradec-7-enoyl-sn-glycerol 3-phosphate [cytosol]. 2-Acyl-sn-glycero-3-phosphatidate (n-C14:1) transporter via facilitated diffusion (periplasm), encoded by FDLLJNEI_01764.
- 2-hexadec-9-enoyl-sn-glycerol 3-phosphate [periplasm] => 2-hexadec-9-enoyl-sn-glycerol 3-phosphate [cytosol]. 2-Acyl-sn-glycero-3-phosphatidate (n-C16:1) transporter via facilitated diffusion (periplasm), encoded by FDLLJNEI_01764.
- 2-Acyl-sn-glycero-3-phosphoethanolamine (n-C12:0) [periplasm] => 2-Acyl-sn-glycero-3-phosphoethanolamine (n-C12:0) [cytosol]. 2-Acyl-sn-glycero-3-phosphoethanolamine (n-C12:0) transporter via facilitated diffusion (periplasm), encoded by FDLLJNEI_01764.
- 2-Acyl-sn-glycero-3-phosphoethanolamine (n-C14:0) [periplasm] => 2-Acyl-sn-glycero-3-phosphoethanolamine (n-C14:0) [cytosol]. 2-Acyl-sn-glycero-3-phosphoethanolamine (n-C14:0) transporter via facilitated diffusion (periplasm), encoded by FDLLJNEI_01764.
- 2-Acyl-sn-glycero-3-phosphoethanolamine (n-C14:1) [periplasm] => 2-Acyl-sn-glycero-3-phosphoethanolamine (n-C14:1) [cytosol]. 2-Acyl-sn-glycero-3-phosphoethanolamine (n-C14:1) transporter via facilitated diffusion (periplasm), encoded by FDLLJNEI_01764.
- 2-Acyl-sn-glycero-3-phosphoethanolamine (n-C16:0) [periplasm] => 2-Acyl-sn-glycero-3-phosphoethanolamine (n-C16:0) [cytosol]. 2-Acyl-sn-glycero-3-phosphoethanolamine (n-C16:0) transporter via facilitated diffusion (periplasm), encoded by FDLLJNEI_01764.
- 2-Acyl-sn-glycero-3-phosphoethanolamine (n-C16:1) [periplasm] => 2-Acyl-sn-glycero-3-phosphoethanolamine (n-C16:1) [cytosol]. 2-Acyl-sn-glycero-3-phosphoethanolamine (n-C16:1) transporter via facilitated diffusion (periplasm), encoded by FDLLJNEI_01764.
- 2-Acyl-sn-glycero-3-phosphoethanolamine (n-C18:0) [periplasm] => 2-Acyl-sn-glycero-3-phosphoethanolamine (n-C18:0) [cytosol]. 2-Acyl-sn-glycero-3-phosphoethanolamine (n-C18:0) transporter via facilitated diffusion (periplasm), encoded by FDLLJNEI_01764.
- 2-Acyl-sn-glycero-3-phosphoethanolamine (n-C18:1) [periplasm] => 2-Acyl-sn-glycero-3-phosphoethanolamine (n-C18:1) [cytosol]. 2-Acyl-sn-glycero-3-phosphoethanolamine (n-C18:1) transporter via facilitated diffusion (periplasm), encoded by FDLLJNEI_01764.
- 2-Acyl-sn-glycero-3-phosphoglycerol (n-C12:0) [periplasm] => 2-Acyl-sn-glycero-3-phosphoglycerol (n-C12:0) [cytosol]. 2-Acyl-sn-glycero-3-phosphoglycerol (n-C12:0) transporter via facilitated diffusion (periplasm), encoded by FDLLJNEI_01764.
- 2-Acyl-sn-glycero-3-phosphoglycerol (n-C14:0) [periplasm] => 2-Acyl-sn-glycero-3-phosphoglycerol (n-C14:0) [cytosol]. 2-Acyl-sn-glycero-3-phosphoglycerol (n-C14:0) transporter via facilitated diffusion (periplasm), encoded by FDLLJNEI_01764.
- 2-Acyl-sn-glycero-3-phosphoglycerol (n-C14:1) [periplasm] => 2-Acyl-sn-glycero-3-phosphoglycerol (n-C14:1) [cytosol]. 2-Acyl-sn-glycero-3-phosphoglycerol (n-C14:1) transporter via facilitated diffusion (periplasm), encoded by FDLLJNEI_01764.
- 2-Acyl-sn-glycero-3-phosphoglycerol (n-C16:0) [periplasm] => 2-Acyl-sn-glycero-3-phosphoglycerol (n-C16:0) [cytosol]. 2-Acyl-sn-glycero-3-phosphoglycerol (n-C16:0) transporter via facilitated diffusion (periplasm), encoded by FDLLJNEI_01764.
- 2-Acyl-sn-glycero-3-phosphoglycerol (n-C16:1) [periplasm] => 2-Acyl-sn-glycero-3-phosphoglycerol (n-C16:1) [cytosol]. 2-Acyl-sn-glycero-3-phosphoglycerol (n-C16:1) transporter via facilitated diffusion (periplasm), encoded by FDLLJNEI_01764.
- 2-Acyl-sn-glycero-3-phosphoglycerol (n-C18:0) [periplasm] => 2-Acyl-sn-glycero-3-phosphoglycerol (n-C18:0) [cytosol]. 2-Acyl-sn-glycero-3-phosphoglycerol (n-C18:0) transporter via facilitated diffusion (periplasm), encoded by FDLLJNEI_01764.
- 2-Acyl-sn-glycero-3-phosphoglycerol (n-C18:1) [periplasm] => 2-Acyl-sn-glycero-3-phosphoglycerol (n-C18:1) [cytosol]. 2-Acyl-sn-glycero-3-phosphoglycerol (n-C18:1) transporter via facilitated diffusion (periplasm), encoded by FDLLJNEI_01764.
- 2-Dehydro-D-gluconate [periplasm] + H+ [periplasm] => 2-Dehydro-D-gluconate [cytosol] + H+ [cytosol]. 2 ketogluconate transporter, encoded by FDLLJNEI_02407.
- 2-Oxobutanoate [periplasm] + H+ [periplasm] => 2-Oxobutanoate [cytosol] + H+ [cytosol]. 2-oxobutanoate transport out via proton symport (periplasm), no gene assigned.
- D-Glycerate 2-phosphate [periplasm] + Phosphate [cytosol] => D-Glycerate 2-phosphate [cytosol] + Phosphate [periplasm]. D Glycerate 2 phosphate phosphate antiporter periplasm, encoded by FDLLJNEI_03363.
- 3-Phospho-D-glycerate [periplasm] + Phosphate [cytosol] => 3-Phospho-D-glycerate [cytosol] + Phosphate [periplasm]. 3 Phospho D glycerate phosphate antiporter periplasm, encoded by FDLLJNEI_03363.
- 3,4-Dihydroxybenzoate [periplasm] + H+ [periplasm] => 3,4-Dihydroxybenzoate [cytosol] + H+ [cytosol]. 3,4DHBZ1t LPAREN pp RPAREN, encoded by FDLLJNEI_02446.
- 4-Hydroxyphenylacetate [periplasm] + H+ [periplasm] => 4-Hydroxyphenylacetate [cytosol] + H+ [cytosol]. 4 hydroxyphenylacetate transport in via proton symport periplasm, no gene assigned.
- 4-Hydroxy-L-threonine [periplasm] + H+ [periplasm] => 4-Hydroxy-L-threonine [cytosol] + H+ [cytosol]. 4-hydroxy-L-threonine transport, encoded by FDLLJNEI_02069.
- 5-Dehydro-D-gluconate [periplasm] + H+ [periplasm] => 5-Dehydro-D-gluconate [cytosol] + H+ [cytosol]. 5-Dehydro-D-gluconate transport via proton symport, reversible (periplasm), encoded by FDLLJNEI_03752.
- 5-Methylthio-D-ribose [periplasm] + H+ [periplasm] => 5-Methylthio-D-ribose [cytosol] + H+ [cytosol]. 5-Methylthio-D-ribose transport via proton symport (periplasm), no gene assigned.
- Acetoacetate [periplasm] + H+ [periplasm] => Acetoacetate [cytosol] + H+ [cytosol]. Acetoacetate transport via proton symport  (periplasm), encoded by FDLLJNEI_03248.
- Acetaldehyde [periplasm] <=> Acetaldehyde [cytosol]. Acetaldehyde reversible transport (periplasm), spontaneous (no gene).
- N-Acetylneuraminate [periplasm] + H+ [periplasm] => N-Acetylneuraminate [cytosol] + H+ [cytosol]. N-acetylneuraminate proton symport (periplasm), encoded by FDLLJNEI_02164.
- Cis-Aconitate [periplasm] + Sodium [periplasm] => Cis-Aconitate [cytosol] + Sodium [cytosol]. Citrate transport via sodium symport  periplasm, encoded by FDLLJNEI_02706 and FDLLJNEI_02708.
- Cis-Aconitate [periplasm] => Cis-Aconitate [cytosol]. Cisaconitate transport periplasm, encoded by FDLLJNEI_04531 and FDLLJNEI_04532 and FDLLJNEI_04533.
- O-Acetyl-L-serine [cytosol] => O-Acetyl-L-serine [periplasm]. O-Acetyl-L-serine export via facilitated transport, encoded by FDLLJNEI_00979 or FDLLJNEI_01079 or FDLLJNEI_03661.
- Acetate [periplasm] + H+ [periplasm] => Acetate [cytosol] + H+ [cytosol]. Acetate reversible transport via proton symport (periplasm), encoded by FDLLJNEI_03583.
- Acetate [periplasm] + Sodium [periplasm] => Acetate [cytosol] + Sodium [cytosol]. Na+/Acetate symport (periplasm), encoded by FDLLJNEI_04386.
- Adenine [periplasm] + H+ [periplasm] => Adenine [cytosol] + H+ [cytosol]. Adenine transport via proton symport (reversible) (periplasm), encoded by FDLLJNEI_02494 or FDLLJNEI_02594.
- Adenosine [periplasm] + H+ [periplasm] => Adenosine [cytosol] + H+ [cytosol]. Adenosine transport in via proton symport (periplasm), encoded by FDLLJNEI_01888 or FDLLJNEI_03386.
- 2-Aminoethylphosphonate [periplasm] + ATP [cytosol] + H2O [cytosol] => 2-Aminoethylphosphonate [cytosol] + ADP [cytosol] + H+ [cytosol] + Phosphate [cytosol]. AEP transport via ABC system periplasm, encoded by FDLLJNEI_01429 or FDLLJNEI_04428.
- Silver [periplasm] => Silver [cytosol]. Copper transport in via permease  no H, no gene assigned.
- 2-Oxoglutarate [periplasm] + H+ [periplasm] => 2-Oxoglutarate [cytosol] + H+ [cytosol]. 2-oxoglutarate reversible transport via symport (periplasm), encoded by FDLLJNEI_03852.
- D-Alanyl-D-alanine [periplasm] + ATP [cytosol] + H2O [cytosol] => ADP [cytosol] + D-Alanyl-D-alanine [cytosol] + H+ [cytosol] + Phosphate [cytosol]. D-alanyl-D-alanine (DalaDala) transport via ABC system (periplasm), encoded by (FDLLJNEI_01173 and FDLLJNEI_01174 and FDLLJNEI_01176) or (FDLLJNEI_01001 and FDLLJNEI_01002 and FDLLJNEI_01003 and FDLLJNEI_01004) or (FDLLJNEI_01001 and FDLLJNEI_01003 and FDLLJNEI_01004 and FDLLJNEI_01005) or (FDLLJNEI_01173 and FDLLJNEI_01174 and FDLLJNEI_01176 and FDLLJNEI_01521) or (FDLLJNEI_01176 and FDLLJNEI_02391 and FDLLJNEI_02392 and FDLLJNEI_02394) or (FDLLJNEI_01001 and FDLLJNEI_01002 and FDLLJNEI_01003 and FDLLJNEI_01004 and FDLLJNEI_01005) or (FDLLJNEI_02390 and FDLLJNEI_02391 and FDLLJNEI_02392 and FDLLJNEI_02393 and FDLLJNEI_02394).
- Allantoin [periplasm] + H+ [periplasm] => Allantoin [cytosol] + H+ [cytosol]. Allantoin transport in via proton symport (periplasm), no gene assigned.
- D-Allose [periplasm] + ATP [cytosol] + H2O [cytosol] => ADP [cytosol] + D-Allose [cytosol] + H+ [cytosol] + Phosphate [cytosol]. D-allose transport via ABC system (periplasm), encoded by FDLLJNEI_04173.
- L-Asparagine [periplasm] + H+ [periplasm] => L-Asparagine [cytosol] + H+ [cytosol]. L-asparagine reversible transport via proton symport (periplasm), encoded by FDLLJNEI_01048.
- Arsenite [cytosol] + ATP [cytosol] + H2O [cytosol] => ADP [cytosol] + Arsenite [periplasm] + H+ [cytosol] + Phosphate [cytosol]. Arsenite efflux via ATP hydrolysis (periplasm) (EC 3.6.3.16), encoded by FDLLJNEI_02923.
- Arsenate [periplasm] + H+ [periplasm] => Arsenate [cytosol] + H+ [cytosol]. Arsenate reversible transport via symport (periplasm), no gene assigned.
- L-Aspartate [periplasm] + ATP [cytosol] + H2O [cytosol] => ADP [cytosol] + L-Aspartate [cytosol] + H+ [cytosol] + Phosphate [cytosol]. L-aspartate transport via ABC system (periplasm) (EC 3.6.3.21), encoded by (FDLLJNEI_00828 and FDLLJNEI_00829) or (FDLLJNEI_01733 and FDLLJNEI_01734 and FDLLJNEI_01735) or (FDLLJNEI_01734 and FDLLJNEI_01735 and FDLLJNEI_01737) or (FDLLJNEI_01733 and FDLLJNEI_01734 and FDLLJNEI_01735 and FDLLJNEI_01737) or (FDLLJNEI_02209 and FDLLJNEI_02210 and FDLLJNEI_02211 and FDLLJNEI_02212).
- L-Aspartate [periplasm] <=> L-Aspartate [cytosol]. L-aspartate uptake via facillitated diffusion, encoded by FDLLJNEI_02651.
- L-Aspartate [periplasm] + Succinate [cytosol] <=> L-Aspartate [cytosol] + Succinate [periplasm]. Succinate:aspartate antiporter (periplasm), encoded by FDLLJNEI_01707 or FDLLJNEI_04451 or FDLLJNEI_04718.
- Succinate [periplasm] <=> Succinate [cytosol]. Succinate transport via diffusion in (periplasm), encoded by FDLLJNEI_02651.
- Citrate [periplasm] + Succinate [cytosol] => Citrate [cytosol] + Succinate [periplasm]. Citrate transport via succinate antiport (periplasm), encoded by FDLLJNEI_01698.
- Citrate [cytosol] + H+ [periplasm] => Citrate [periplasm] + H+ [cytosol]. Citrate transport out via proton antiport (periplasm), no gene assigned.
- Citrate [periplasm] + Sodium [periplasm] => Citrate [cytosol] + Sodium [cytosol]. Citrate transport via sodium symport  periplasm, encoded by FDLLJNEI_02706 and FDLLJNEI_02708.
- Citrate [periplasm] + H+ [periplasm] => Citrate [cytosol] + H+ [cytosol]. Citrate proton symport periplasm, encoded by FDLLJNEI_00018.
- Citrate [periplasm] => Citrate [cytosol]. Citrate transport periplasm, encoded by FDLLJNEI_04531 and FDLLJNEI_04532 and FDLLJNEI_04533.
- 2 H+ [periplasm] + Succinate [periplasm] => 2 H+ [cytosol] + Succinate [cytosol]. Succinate transport via proton symport (2 H) (periplasm), encoded by FDLLJNEI_02383 or FDLLJNEI_03583 or FDLLJNEI_03810.
- Fumarate [periplasm] + Succinate [cytosol] <=> Fumarate [cytosol] + Succinate [periplasm]. Succinate:fumarate antiporter (periplasm), encoded by FDLLJNEI_01707 or FDLLJNEI_03185 or FDLLJNEI_04004 or FDLLJNEI_04451 or FDLLJNEI_04718.
- Fumarate [periplasm] <=> Fumarate [cytosol]. Fumarate transport via diffusion in (periplasm), encoded by FDLLJNEI_02651.
- 3 H+ [periplasm] + Succinate [periplasm] => 3 H+ [cytosol] + Succinate [cytosol]. Succintate transport via proton symport (3 H) (periplasm), encoded by FDLLJNEI_03185 or FDLLJNEI_04004 or FDLLJNEI_04451 or FDLLJNEI_04718.
- L-Malate [periplasm] + Succinate [cytosol] <=> L-Malate [cytosol] + Succinate [periplasm]. Succinate:malate antiporter (periplasm), encoded by FDLLJNEI_01707 or FDLLJNEI_04451 or FDLLJNEI_04718.
- Succinate [cytosol] + D-tartrate [periplasm] <=> Succinate [periplasm] + D-tartrate [cytosol]. Succinate:D-tartrate antiporter (periplasm), encoded by FDLLJNEI_04451.
- Succinate [cytosol] + L-tartrate [periplasm] <=> Succinate [periplasm] + L-tartrate [cytosol]. Tartrate/succinate antiporter (periplasm), encoded by FDLLJNEI_01990.
- D-tartrate [periplasm] <=> D-tartrate [cytosol]. D Tartrate facilitated transport periplasm, encoded by FDLLJNEI_04272.
- L-Aspartate [periplasm] + 2 H+ [periplasm] => L-Aspartate [cytosol] + 2 H+ [cytosol]. Aspartate transport via proton symport (2 H) (periplasm), encoded by FDLLJNEI_02383.
- L-Aspartate [periplasm] + 3 H+ [periplasm] => L-Aspartate [cytosol] + 3 H+ [cytosol]. L-asparate transport via proton symport (3 H) (periplasm), encoded by FDLLJNEI_03185 or FDLLJNEI_04004 or FDLLJNEI_04451 or FDLLJNEI_04718.
- L-Aspartate [periplasm] + H+ [periplasm] => L-Aspartate [cytosol] + H+ [cytosol]. L-aspartate transport in via proton symport (periplasm), encoded by FDLLJNEI_04396.
- Beta-Alanine [periplasm] + H+ [periplasm] => Beta-Alanine [cytosol] + H+ [cytosol]. Beta-alanine transport in via proton symport (periplasm), encoded by FDLLJNEI_03664 or FDLLJNEI_04621.
- (R)-3-Hydroxybutanoate [periplasm] + H+ [periplasm] => (R)-3-Hydroxybutanoate [cytosol] + H+ [cytosol]. Transport of (r)-3-hydroxybutanoate [extraorganism-cytosol](passive), encoded by FDLLJNEI_01011.
- (R)-3-Hydroxybutanoate [periplasm] <=> (R)-3-Hydroxybutanoate [cytosol]. R 3 Hydroxy acid transport diffusion C40   periplasm, no gene assigned.
- Biotin [periplasm] + H+ [periplasm] => Biotin [cytosol] + H+ [cytosol]. Biotin transport via proton symport (periplasm), no gene assigned.
- Butanol [periplasm] + H+ [periplasm] => Butanol [cytosol] + H+ [cytosol]. Butanol transport via proton symport (periplasm), no gene assigned.
- ATP [cytosol] + Butanesulfonate [periplasm] + H2O [cytosol] => ADP [cytosol] + Butanesulfonate [cytosol] + H+ [cytosol] + Phosphate [cytosol]. Butanesulfonate transport via ABC system (periplasm), encoded by FDLLJNEI_00338 or (FDLLJNEI_00335 and FDLLJNEI_00338) or (FDLLJNEI_00336 and FDLLJNEI_00338) or (FDLLJNEI_00335 and FDLLJNEI_00336 and FDLLJNEI_00338) or (FDLLJNEI_01431 and FDLLJNEI_01432 and FDLLJNEI_01433).
- Butyrate (n-C4:0) [periplasm] + H+ [periplasm] => Butyrate (n-C4:0) [cytosol] + H+ [cytosol]. Butyrate transport via proton symport, reversible (periplasm), encoded by FDLLJNEI_03248.
- Benzyl alcohol [periplasm] + H+ [periplasm] => Benzyl alcohol [cytosol] + H+ [cytosol]. Benzyl alcohol transport in via proton symport (periplasm), no gene assigned.
- Benzaldehyde [periplasm] + H+ [periplasm] => Benzaldehyde [cytosol] + H+ [cytosol]. Benzaldehyde transport in via proton symport (periplasm), no gene assigned.
- Benzoate [periplasm] + H+ [periplasm] => Benzoate [cytosol] + H+ [cytosol]. Benzoate transport in via proton symport (periplasm), no gene assigned.
- ATP [cytosol] + Cys Gly [periplasm] + H2O [cytosol] => ADP [cytosol] + Cys Gly [cytosol] + H+ [cytosol] + Phosphate [cytosol]. L-Cysteinylglycine (Cys-Gly) transport via ABC system (periplasm), encoded by (FDLLJNEI_01173 and FDLLJNEI_01174 and FDLLJNEI_01176) or (FDLLJNEI_01173 and FDLLJNEI_01174 and FDLLJNEI_01176 and FDLLJNEI_01521) or (FDLLJNEI_01176 and FDLLJNEI_02391 and FDLLJNEI_02392 and FDLLJNEI_02394) or (FDLLJNEI_02390 and FDLLJNEI_02391 and FDLLJNEI_02392 and FDLLJNEI_02393 and FDLLJNEI_02394).
- Trans-Cinnamate [cytosol] <=> Trans-Cinnamate [periplasm]. Cinnamic acid transport  diffusion  periplasm, no gene assigned.
- Chloramphenicol [periplasm] => Chloramphenicol [cytosol]. Chloramphenicol transport via diffusion  periplasm to cytosol, no gene assigned.
- CO2 [periplasm] <=> CO2 [cytosol]. CO2 transporter via diffusion (periplasm), spontaneous (no gene).
- ATP [cytosol] + L-Carnitine [periplasm] + H2O [cytosol] => ADP [cytosol] + L-Carnitine [cytosol] + H+ [cytosol] + Phosphate [cytosol]. L-carnitine transport via ABC system (periplasm), encoded by FDLLJNEI_04557 or (FDLLJNEI_04557 and FDLLJNEI_04558 and FDLLJNEI_04559).
- L-Carnitine [periplasm] + H+ [periplasm] => L-Carnitine [cytosol] + H+ [cytosol]. L-carnitine outward transport (H+ antiport), encoded by FDLLJNEI_03584 or FDLLJNEI_04436.
- L-Carnitine [periplasm] + Gamma-butyrobetaine [cytosol] => L-Carnitine [cytosol] + Gamma-butyrobetaine [periplasm]. Carnitine/butyrobetaine antiporter (periplasm), encoded by FDLLJNEI_03552.
- ATP [cytosol] + Chromate [periplasm] + H2O [cytosol] => ADP [cytosol] + Chromate [cytosol] + H+ [cytosol] + Phosphate [cytosol]. Chromate transport via ABC system (periplasm), encoded by FDLLJNEI_01429.
- Cytosine [periplasm] + H+ [periplasm] => Cytosine [cytosol] + H+ [cytosol]. Cytosine transport in via proton symport (periplasm), encoded by FDLLJNEI_02159.
- ATP [cytosol] + Crotonobetaine [periplasm] + H2O [cytosol] => ADP [cytosol] + Crotonobetaine [cytosol] + H+ [cytosol] + Phosphate [cytosol]. Crotonobetaine transport via ABC system (periplasm), encoded by FDLLJNEI_04557 or (FDLLJNEI_04557 and FDLLJNEI_04558 and FDLLJNEI_04559).
- Crotonobetaine [periplasm] + H+ [periplasm] <=> Crotonobetaine [cytosol] + H+ [cytosol]. Cronobetaine outward transport (H+ antiport), encoded by FDLLJNEI_03584 or FDLLJNEI_04436.
- Hydrogen cyanide [periplasm] + H+ [periplasm] => Hydrogen cyanide [cytosol] + H+ [cytosol]. Cyanate transport via proton symport  periplasm, encoded by FDLLJNEI_00597.
- ATP [cytosol] + D-Cysteine [periplasm] + H2O [cytosol] => ADP [cytosol] + D-Cysteine [cytosol] + H+ [cytosol] + Phosphate [cytosol]. D-cysteine uptake via ABC system (periplasm), no gene assigned.
- Cytidine [periplasm] + H+ [periplasm] => Cytidine [cytosol] + H+ [cytosol]. Cytidine transport in via proton symport (periplasm), encoded by FDLLJNEI_01888 or FDLLJNEI_03386.
- Deoxyadenosine [periplasm] + H+ [periplasm] => Deoxyadenosine [cytosol] + H+ [cytosol]. Deoxyadenosine transport in via proton symport (periplasm), encoded by FDLLJNEI_01888 or FDLLJNEI_03386.
- D-Alanine [periplasm] + H+ [periplasm] => D-Alanine [cytosol] + H+ [cytosol]. D-alanine transport in via proton symport (periplasm), encoded by FDLLJNEI_03664 or FDLLJNEI_04621.
- Meso-2,6-Diaminoheptanedioate [periplasm] + ATP [cytosol] + H2O [cytosol] => Meso-2,6-Diaminoheptanedioate [cytosol] + ADP [cytosol] + H+ [cytosol] + Phosphate [cytosol]. M-diaminopimelic acid ABC transport (periplasm), encoded by FDLLJNEI_02940.
- Deoxycytidine [periplasm] + H+ [periplasm] => Deoxycytidine [cytosol] + H+ [cytosol]. Deoxycytidine transport in via proton symport (periplasm), encoded by FDLLJNEI_01888 or FDLLJNEI_03386.
- 2-Dehydro-3-deoxy-D-gluconate [periplasm] + H+ [periplasm] => 2-Dehydro-3-deoxy-D-gluconate [cytosol] + H+ [cytosol]. 2-dehydro-3-deoxy-D-gluconate transport via proton symport, reversible (periplasm), encoded by FDLLJNEI_04259.
- Deoxyguanosine [periplasm] + H+ [periplasm] => Deoxyguanosine [cytosol] + H+ [cytosol]. Deoxyguanosine transport in via proton symport (periplasm), encoded by FDLLJNEI_01888.
- Dihydroxyacetone [periplasm] <=> Dihydroxyacetone [cytosol]. Dihydroxyacetone transport via facilitated diffusion (periplasm), no gene assigned.
- Deoxyinosine [periplasm] + H+ [periplasm] => Deoxyinosine [cytosol] + H+ [cytosol]. Deoxyinosine transport in via proton symport (periplasm), encoded by FDLLJNEI_01888.
- Deoxyribose [periplasm] + H+ [periplasm] => Deoxyribose [cytosol] + H+ [cytosol]. Deoxy D ribose transport via proton symport periplasm, encoded by FDLLJNEI_02550.
- H+ [periplasm] + D-Serine [periplasm] => H+ [cytosol] + D-Serine [cytosol]. D-serine transport in via proton symport (periplasm), encoded by FDLLJNEI_03664 or FDLLJNEI_04621.
- Deoxyuridine [periplasm] + H+ [periplasm] => Deoxyuridine [cytosol] + H+ [cytosol]. Deoxyuridine transport in via proton symport (periplasm), encoded by FDLLJNEI_01888 or FDLLJNEI_03386.
- D-Xylonate [periplasm] <=> D-Xylonate [cytosol]. D-xylonate reversible tranposrt (periplasm), no gene assigned.
- 1-deoxy-D-xylulose [periplasm] + H+ [periplasm] => 1-deoxy-D-xylulose [cytosol] + H+ [cytosol]. 1-deoxy-d-xyluose transport, no gene assigned.
- H+ [periplasm] + D-Lactate [periplasm] <=> H+ [cytosol] + D-Lactate [cytosol]. D-lactate transport via proton symport (periplasm), encoded by FDLLJNEI_02443.
- Ethanolamine [periplasm] + H+ [periplasm] => Ethanolamine [cytosol] + H+ [cytosol]. Ethanolamine transport in via proton symport, encoded by FDLLJNEI_03989.
- ATP [cytosol] + Ethanesulfonate [periplasm] + H2O [cytosol] => ADP [cytosol] + Ethanesulfonate [cytosol] + H+ [cytosol] + Phosphate [cytosol]. Ethanesulfonate transport via ABC system (periplasm), encoded by FDLLJNEI_00338 or (FDLLJNEI_00335 and FDLLJNEI_00338) or (FDLLJNEI_00336 and FDLLJNEI_00338) or (FDLLJNEI_00335 and FDLLJNEI_00336 and FDLLJNEI_00338).
- Ethanol [periplasm] <=> Ethanol [cytosol]. Ethanol reversible transport via diffusion (periplasm), spontaneous (no gene).
- D-Fructose 6-phosphate [periplasm] + 2 Phosphate [cytosol] => D-Fructose 6-phosphate [cytosol] + 2 Phosphate [periplasm]. Fructose-6-phosphate transport via phosphate antiport (periplasm), encoded by FDLLJNEI_02545.
- ATP [cytosol] + CoA [cytosol] + H+ [periplasm] + Isobutyrate [periplasm] => AMP [cytosol] + H+ [cytosol] + Isobutyryl-CoA [cytosol] + Diphosphate [cytosol]. Fatty-acid--CoA ligase (isobutanoate transport via vectoral Co-A coupling), no gene assigned.
- 3-Methylbutanoic acid [periplasm] + ATP [cytosol] + CoA [cytosol] + H+ [periplasm] => AMP [cytosol] + H+ [cytosol] + Isovaleryl-CoA [cytosol] + Diphosphate [cytosol]. Fatty-acid--CoA ligase (isovalerate transport via vectoral Co-A coupling), no gene assigned.
- ATP [cytosol] + CoA [cytosol] + H+ [periplasm] + Pentanoate [periplasm] => AMP [cytosol] + H+ [cytosol] + Diphosphate [cytosol] + Pentanoyl-CoA [cytosol]. Fatty-acid--CoA ligase (pentanoate / valerate transport via vectoral Co-A coupling), no gene assigned.
- FAD [cytosol] => FAD [periplasm]. FAD transporter, periplasm, encoded by FDLLJNEI_00499.
- Formaldehyde [periplasm] <=> Formaldehyde [cytosol]. Formaldehyde transport via diffusion (periplasm), spontaneous (no gene).
- Fe2+ [periplasm] + GTP [cytosol] + H2O [cytosol] => Fe2+ [cytosol] + GDP [cytosol] + H+ [cytosol] + Phosphate [cytosol]. Iron (II) transport via ABC system (GTP) (periplasm), encoded by FDLLJNEI_03938.
- Iron (Fe3+) [periplasm] + GTP [cytosol] + H2O [cytosol] => Iron (Fe3+) [cytosol] + GDP [cytosol] + H+ [cytosol] + Phosphate [cytosol]. Iron (III) transport via ABC system (GTP) (periplasm), encoded by FDLLJNEI_03938.
- ATP [cytosol] + Enterochelin [cytosol] + H2O [cytosol] => ADP [cytosol] + Enterochelin [periplasm] + H+ [cytosol] + Phosphate [cytosol]. Enterochelin transport2 via ABC system periplasm, encoded by FDLLJNEI_04486.
- Enterochelin [cytosol] + H+ [periplasm] => Enterochelin [periplasm] + H+ [cytosol]. Enterochelin transport (secretion), encoded by FDLLJNEI_01674.
- FMN C17H19N4O9P [cytosol] => FMN C17H19N4O9P [periplasm]. FMN transporter, periplasm, encoded by FDLLJNEI_00499.
- Formamide [cytosol] <=> Formamide [periplasm]. Formamide transport, no gene assigned.
- Fructoselysine [periplasm] + H+ [periplasm] => Fructoselysine [cytosol] + H+ [cytosol]. Fructoselysine transport via proton symport (periplasm), no gene assigned.
- D-Fructuronate [periplasm] + H+ [periplasm] => D-Fructuronate [cytosol] + H+ [cytosol]. D-fructuronate transport via proton symport, reversible (periplasm), encoded by FDLLJNEI_03800.
- L-Fucose [periplasm] + H+ [periplasm] => L-Fucose [cytosol] + H+ [cytosol]. L-fucose transport via proton symport (periplasm), no gene assigned.
- Fumarate [periplasm] + 2 H+ [periplasm] => Fumarate [cytosol] + 2 H+ [cytosol]. Fumarate transport via proton symport (2 H) (periplasm), encoded by FDLLJNEI_02383.
- Fumarate [periplasm] + 3 H+ [periplasm] => Fumarate [cytosol] + 3 H+ [cytosol]. Fumarate transport via proton symport (3 H) (periplasm), encoded by FDLLJNEI_01707 or FDLLJNEI_03185 or FDLLJNEI_04004 or FDLLJNEI_04451 or FDLLJNEI_04718.
- ATP [cytosol] + Sn-Glycero-3-phosphocholine [periplasm] + H2O [cytosol] => ADP [cytosol] + Sn-Glycero-3-phosphocholine [cytosol] + H+ [cytosol] + Phosphate [cytosol]. Sn-glycerol-3-phosphocholine transport via ABC system (periplasm), encoded by (FDLLJNEI_01162 and FDLLJNEI_02039) or (FDLLJNEI_02308 and FDLLJNEI_02309 and FDLLJNEI_02310 and FDLLJNEI_02311).
- ATP [cytosol] + Sn-Glycero-3-phosphoethanolamine [periplasm] + H2O [cytosol] => ADP [cytosol] + Sn-Glycero-3-phosphoethanolamine [cytosol] + H+ [cytosol] + Phosphate [cytosol]. Sn-glycerol-3-phosphoethanolamine transport via ABC system (periplasm), encoded by (FDLLJNEI_01162 and FDLLJNEI_02039) or (FDLLJNEI_02308 and FDLLJNEI_02309 and FDLLJNEI_02310 and FDLLJNEI_02311).
- ATP [cytosol] + Glycerophosphoglycerol [periplasm] + H2O [cytosol] => ADP [cytosol] + Glycerophosphoglycerol [cytosol] + H+ [cytosol] + Phosphate [cytosol]. Sn-glycerol-3-phosphoglycerol transport via ABC system (periplasm), encoded by (FDLLJNEI_01162 and FDLLJNEI_02039) or (FDLLJNEI_02308 and FDLLJNEI_02309 and FDLLJNEI_02310 and FDLLJNEI_02311).
- ATP [cytosol] + Sn-Glycero-3-phospho-1-inositol [periplasm] + H2O [cytosol] => ADP [cytosol] + Sn-Glycero-3-phospho-1-inositol [cytosol] + H+ [cytosol] + Phosphate [cytosol]. Sn-glycerol-3-phosphoethanolamine transport via ABC system (periplasm), encoded by (FDLLJNEI_01162 and FDLLJNEI_02039) or (FDLLJNEI_02308 and FDLLJNEI_02309 and FDLLJNEI_02310 and FDLLJNEI_02311).
- ATP [cytosol] + Glycerophosphoserine [periplasm] + H2O [cytosol] => ADP [cytosol] + Glycerophosphoserine [cytosol] + H+ [cytosol] + Phosphate [cytosol]. Sn-glycerol-3-phosphoserine transport via ABC system (periplasm), encoded by (FDLLJNEI_01162 and FDLLJNEI_02039) or (FDLLJNEI_02308 and FDLLJNEI_02309 and FDLLJNEI_02310 and FDLLJNEI_02311).
- D-Glucose 6-phosphate [periplasm] + 2 Phosphate [cytosol] => D-Glucose 6-phosphate [cytosol] + 2 Phosphate [periplasm]. Glucose-6-phosphate transport via phosphate antiport (periplasm), encoded by FDLLJNEI_02545.
- L-Galactonate [periplasm] + H+ [periplasm] => L-Galactonate [cytosol] + H+ [cytosol]. L-galactonate transport via proton symport (periplasm), encoded by FDLLJNEI_03834.
- D-Galactonate [periplasm] + H+ [periplasm] => D-Galactonate [cytosol] + H+ [cytosol]. D-galactonate transport via proton symport (periplasm), no gene assigned.
- D-Galactarate [periplasm] + H+ [periplasm] => D-Galactarate [cytosol] + H+ [cytosol]. D-galactarte transport via proton symport, reversible (periplasm), encoded by FDLLJNEI_01038 or FDLLJNEI_02076 or FDLLJNEI_03263 or FDLLJNEI_04156.
- D-Galacturonate [periplasm] + H+ [periplasm] => D-Galacturonate [cytosol] + H+ [cytosol]. D-galacturonate transport via proton symport, reversible (periplasm), encoded by FDLLJNEI_00216 or FDLLJNEI_02049 or (FDLLJNEI_03724 and FDLLJNEI_03725 and FDLLJNEI_03726).
- ATP [cytosol] + D-Galactose [periplasm] + H2O [cytosol] => ADP [cytosol] + D-Galactose [cytosol] + H+ [cytosol] + Phosphate [cytosol]. D-galactose transport via ABC system (periplasm) (EC 3.6.3.17), encoded by (FDLLJNEI_03166 and FDLLJNEI_03168) or (FDLLJNEI_03692 and FDLLJNEI_03693) or (FDLLJNEI_03166 and FDLLJNEI_03167 and FDLLJNEI_03168) or (FDLLJNEI_03691 and FDLLJNEI_03693 and FDLLJNEI_03694) or (FDLLJNEI_03691 and FDLLJNEI_03692 and FDLLJNEI_03693 and FDLLJNEI_03694).